Cysteine and methionine metabolism in Bacillus amyloliquefaciens subsp. plantarum YAU B9601-Y2
Subsystem of Path2Models BMID000000142655, a genome-scale metabolic model of Bacillus amyloliquefaciens subsp. plantarum YAU B9601-Y2. It holds 42 reactions and 36 genes.
The model assigns no subsystems; reactions are grouped by the KEGG pathway of their KEGG reaction, so a group may be only a fragment of its pathway. Arrows are two-way because the pipeline did not curate directions.

1. ATP:L-aspartate 4-phosphotransferase (MNXR861_i), EC 2.7.2.4
   ATP + L-aspartate(1-) <-> 4-phosphonato-L-aspartic acid(2-) + ADP  (intracellular)
   Genes: BANAU_0340 or BANAU_1630 or BANAU_2768
   KEGG R00480

2. L-Aspartate-4-semialdehyde:NADP+ oxidoreductase (phosphorylating) (MNXR832_i), EC 1.2.1.11
   H(+) + 4-phosphonato-L-aspartic acid(2-) + NADPH <-> L-aspartate 4-semialdehyde + NADP(+) + phosphate  (intracellular)
   Genes: BANAU_1629
   KEGG R02291

3. L-Homoserine:NAD+ oxidoreductase (MNXR3044_i), EC 1.1.1.3
   H(+) + NADH(2-) + L-aspartate 4-semialdehyde <-> L-homoserine zwitterion + NAD(+)  (intracellular)
   Genes: BANAU_3126
   KEGG R01773

4. L-homoserine:NADP+ oxidoreductase (MNXR3045_i), EC 1.1.1.3
   H(+) + L-aspartate 4-semialdehyde + NADPH <-> L-homoserine zwitterion + NADP(+)  (intracellular)
   Genes: BANAU_3126
   KEGG R01775

5. Succinyl-CoA:L-homoserine O-succinyltransferase (MNXR3051_i), EC 2.3.1.46
   CoA + O-succinyl-L-homoserinate(1-) <-> L-homoserine zwitterion + succinyl-CoA(5-)  (intracellular)
   Genes: BANAU_2111
   KEGG R01777

6. 3-Mercaptolactate:NAD+ oxidoreductase (MNXR31849_i), EC 1.1.1.27
   H(+) + NADH(2-) + 3-mercaptopyruvate <-> NAD(+) + 3-Mercaptolactate  (intracellular)
   Genes: BANAU_0271
   KEGG R03104

7. 5-Methylthio-5-deoxy-D-ribose-1-phosphate ketol-isomerase (MNXR3650_i), EC 5.3.1.23
   S-methyl-5-thio-alpha-D-ribose 1-phosphate(2-) <-> S-methyl-5-thio-D-ribulose 1-phosphate(2-)  (intracellular)
   Genes: BANAU_1269
   KEGG R04420

8. S-methyl-5-thio-D-ribulose-1-phosphate hydro-lyase (MNXR3469_i), EC 4.2.1.109
   H2O + 5-(methylsulfanyl)-2,3-dioxopentyl phosphate(2-) <-> S-methyl-5-thio-D-ribulose 1-phosphate(2-)  (intracellular)
   Genes: BANAU_1275
   KEGG R07392

9. ATP:S5-methyl-5-thio-D-ribose 1-phosphotransferase (MNXR55736_i), EC 2.7.1.100
   H(+) + S-methyl-5-thio-alpha-D-ribose 1-phosphate(2-) + ADP <-> ATP + 5-S-methyl-5-thio-alpha-D-ribofuranose  (intracellular)
   Genes: BANAU_1270
   KEGG R04143

10. Methylthioadenosine methylthioribohydrolase (MNXR55735_i), EC 3.2.2.16, 3.2.2.9
   adenine + 5-S-methyl-5-thio-alpha-D-ribofuranose <-> 5'-S-methyl-5'-thioadenosine + H2O  (intracellular)
   Genes: BANAU_2595
   KEGG R01401

11. S-adenosylmethioninamine:putrescine 3-aminopropyltransferase (MNXR4892_i), EC 2.5.1.16
   H(+) + spermidine(3+) + 5'-S-methyl-5'-thioadenosine <-> putrescine + S-adenosylmethioninaminium  (intracellular)
   Genes: BANAU_3645
   KEGG R01920

12. S-adenosyl-L-methionine carboxy-lyase [(5-deoxy-5-adenosyl)(3-aminopropyl)methylsulfonium-forming] (MNXR484_i), EC 4.1.1.50
   H(+) + S-adenosyl-L-methionine <-> CO(2) + S-adenosylmethioninaminium  (intracellular)
   Genes: BANAU_2820
   KEGG R00178

13. S-adenosylmethioninamine:spermidine 3-aminopropyltransferase (MNXR4895_i), EC 2.5.1.16, 2.5.1.22
   H(+) + 5'-S-methyl-5'-thioadenosine + spermine(4+) <-> spermidine(3+) + S-adenosylmethioninaminium  (intracellular)
   Genes: BANAU_3645
   KEGG R02869

14. L-cystathionine L-homocysteine-lyase (deaminating; pyruvate-forming) (MNXR1361_i), EC 4.4.1.8
   H2O + L-cystathionine dizwitterion <-> homocysteine zwitterion + NH4(+) + pyruvate  (intracellular)
   Genes: BANAU_1100 or BANAU_2593 or BANAU_3043
   KEGG R01286

15. 5-Methyltetrahydropteroyltri-L-glutamate:L-homocysteine S-methyltransferase (MNXR7613_i), EC 2.1.1.14
   homocysteine zwitterion + 5-methyltetrahydropteroyltri-L-glutamate(4-) <-> tetrahydropteroyltri-L-glutamate(4-) + L-methionine zwitterion  (intracellular)
   Genes: BANAU_1240 or BANAU_3794 or BANAU_0224 or BANAU_1008
   KEGG R04405

16. R07396 (MNXR32571_i), EC 2.6.1.2, 2.6.1.42, 2.6.1.5, 2.6.1.57, 2.6.1.6, 2.6.1.73
   4-methylthio-2-oxobutanoate + L-glutamate <-> 2-oxoglutarate + L-methionine zwitterion  (intracellular)
   Genes: BANAU_1272
   KEGG R07396

17. L-cysteate:2-oxoglutarate aminotransferase (MNXR31786_i), EC 2.6.1.1
   2-oxoglutarate + L-cysteate(1-) <-> 3-sulfonatopyruvate(2-) + L-glutamate  (intracellular)
   Genes: BANAU_0590 or BANAU_0885 or BANAU_2203
   KEGG R02433

18. 3-sulfino-L-alanine:2-oxoglutarate aminotransferase (MNXR54915_i), EC 2.6.1.-, 2.6.1.1
   2-oxoglutarate + 3-sulfino-L-alanine <-> 3-sulfinyl-pyruvate + L-glutamate  (intracellular)
   Genes: BANAU_0590 or BANAU_0885 or BANAU_2203
   KEGG R02619

19. L-Cysteine:2-oxoglutarate aminotransferase (MNXR30967_i), EC 2.6.1.1, 2.6.1.3
   2-oxoglutarate + L-cysteine zwitterion <-> 3-mercaptopyruvate + L-glutamate  (intracellular)
   Genes: BANAU_0590 or BANAU_0885 or BANAU_2203
   KEGG R00895

20. L-cysteine:2-oxoglutarate aminotransferase (MNXR1357_i), EC 2.6.1.1
   2-oxoglutarate + L-cysteine zwitterion <-> 3-mercaptopyruvate + glutamate(1-)  (intracellular)
   Genes: BANAU_0590 or BANAU_0885 or BANAU_2203
   KEGG R00896

21. ATP:L-methionine S-adenosyltransferase (MNXR3487_i), EC 2.5.1.6
   H2O + ATP + L-methionine zwitterion <-> diphosphate(3-) + S-adenosyl-L-methionine + phosphate  (intracellular)
   Genes: BANAU_2967
   KEGG R00177

22. S-Adenosyl-L-methionine:L-homocysteine S-methyltransferase (MNXR2929_i), EC 2.1.1.-, 2.1.1.10
   H(+) + S-adenosyl-L-homocysteine + L-methionine zwitterion <-> homocysteine zwitterion + S-adenosyl-L-methionine  (intracellular)
   Genes: BANAU_0224 or BANAU_1008 or BANAU_1240 or BANAU_3794
   KEGG R00650

23. S-(5-deoxy-D-ribos-5-yl)-L-homocysteine homocysteine-lyase [(4S)-4,5-dihydroxypentan-2,3-dione-forming] (MNXR4623_i), EC 4.4.1.21
   homocysteine zwitterion + (S)-4,5-dihydroxypentane-2,3-dione <-> S-(5-deoxy-D-ribos-5-yl)-L-homocysteine zwitterion  (intracellular)
   Genes: BANAU_2979
   KEGG R01291

24. S-Adenosyl-L-homocysteine homocysteinylribohydrolase (MNXR579_i), EC 3.2.2.9
   adenine + S-(5-deoxy-D-ribos-5-yl)-L-homocysteine zwitterion <-> S-adenosyl-L-homocysteine + H2O  (intracellular)
   Genes: BANAU_2595
   KEGG R00194

25. O4-succinyl-L-homoserine:hydrogen sulfide S-(3-amino-3-carboxypropyl)transferase (MNXR32404_i), EC 2.5.1.-, 2.5.1.48, 4.2.99.9
   O-succinyl-L-homoserinate(1-) + hydrogen sulfide <-> homocysteine zwitterion + succinate(2-)  (intracellular)
   Genes: BANAU_1099
   KEGG R01288

26. O-acetyl-L-homoserine acetate-lyase (L-homocysteine forming) (MNXR14935_i), EC 2.5.1.49
   H(+) + thioredoxin + trioxidosulfanidosulfate(1-) + O-acetyl-L-homoserine zwitterion <-> homocysteine zwitterion + thioredoxin disulfide + acetate + HSO(3)(-)  (intracellular)
   Genes: BANAU_1099
   KEGG R02026

27. O3-acetyl-L-serine:hydrogen-sulfide 2-amino-2-carboxyethyltransferase (MNXR30965_i), EC 2.5.1.47, 2.5.1.49, 2.5.1.65, 4.2.99.8
   acetate + L-cysteine zwitterion <-> O-acetyl-L-serine zwitterion + hydrogen sulfide  (intracellular)
   Genes: BANAU_0073 or BANAU_2594 or BANAU_2923
   KEGG R00897

28. acetyl-CoA:L-serine O-acetyltransferase (MNXR4808_i), EC 2.3.1.30
   CoA + O-acetyl-L-serine zwitterion <-> acetyl-CoA(4-) + L-serine  (intracellular)
   Genes: BANAU_0092
   KEGG R00586

29. L-Serine hydro-lyase (MNXR4815_i), EC 4.3.1.17
   2-aminoacrylic acid + H2O <-> L-serine  (intracellular)
   Genes: BANAU_1537 or BANAU_1538
   KEGG R00590

30. L-Cysteine hydrogen-sulfide-lyase (deaminating; pyruvate-forming) (MNXR32753_i), EC 4.1.99.1, 4.4.1.1, 4.4.1.8
   H2O + L-cysteine zwitterion <-> H(+) + NH4(+) + pyruvate + hydrogen sulfide  (intracellular)
   Genes: BANAU_1100 or BANAU_2593 or BANAU_3043
   KEGG R00782

31. O-acetyl-L-homoserine:hydrogen sulfide S-(3-amino-3-carboxypropyl)transferase (MNXR30666_i), EC 2.5.1.49, 4.2.99.10, 4.2.99.8
   O-acetyl-L-homoserine zwitterion + hydrogen sulfide <-> homocysteine zwitterion + acetate  (intracellular)
   Genes: BANAU_1099
   KEGG R01287

32. O-Acetyl-L-homoserine succinate-lyase (adding cysteine) (MNXR3488_i), EC 2.5.1.48, 2.5.1.49, 4.2.99.9
   H(+) + acetate + L-cystathionine dizwitterion <-> L-cysteine zwitterion + O-acetyl-L-homoserine zwitterion  (intracellular)
   Genes: BANAU_1099
   KEGG R03217

33. O-Succinyl-L-homoserine succinate-lyase (adding cysteine) (MNXR4843_i), EC 2.5.1.48, 4.2.99.9
   H(+) + succinate(2-) + L-cystathionine dizwitterion <-> L-cysteine zwitterion + O-succinyl-L-homoserinate(1-)  (intracellular)
   Genes: BANAU_1099
   KEGG R03260

34. O-Succinyl-L-homoserine succinate-lyase (deaminating; 2-oxobutanoate-forming) (MNXR4845_i), EC 2.5.1.48, 4.2.99.9
   H(+) + H2O + O-succinyl-L-homoserinate(1-) <-> 2 H(+) + NH4(+) + 2-oxobutanoate + succinate(2-)  (intracellular)
   Genes: BANAU_1099
   KEGG R00999

35. L-Cystine L-Cysteine-lyase (deaminating) (MNXR1351_i), EC 4.4.1.1, 4.4.1.8
   H2O + L-cystine zwitterion <-> NH4(+) + pyruvate + 3-disulfanyl-L-alanine zwitterion  (intracellular)
   Genes: BANAU_1100 or BANAU_2593 or BANAU_3043
   KEGG R02408

36. L-Methionine:oxygen oxidoreductase (deaminating) (MNXR10201_i), EC 1.4.3.2
   H2O + dioxygen + L-methionine zwitterion <-> NH4(+) + hydrogen peroxide + 4-methylthio-2-oxobutanoate  (intracellular)
   Genes: BANAU_1272
   KEGG R00648

37. 1,2-dihydroxy-5-(methylthio)pent-1-en-3-one:oxygen oxidoreductase (formate-forming) (MNXR57228_i), EC 1.13.11.54
   H(+) + 4-methylthio-2-oxobutanoate + formate <-> dioxygen + 1,2-dihydroxy-3-keto-5-methylthiopentene  (intracellular)
   Genes: BANAU_1276
   KEGG R07364

38. 2-hydroxy-5-(methylthio)-3-oxopent-1-enyl phosphate phosphohydrolase (MNXR57244_i), EC 3.1.3.77, 3.1.3.87
   H2O + 5-(methylsulfanyl)-2,3-dioxopentyl phosphate(2-) <-> H(+) + 1,2-dihydroxy-3-keto-5-methylthiopentene + phosphate  (intracellular)
   Genes: BANAU_1274
   KEGG R07394, R07395

39. 1,2-dihydroxy-5-(methylthio)pent-1-en-3-one:oxygen oxidoreductase (formate- and CO-forming) (MNXR60401_i), EC 1.13.11.53
   H(+) + dioxygen + 1,2-dihydroxy-3-keto-5-methylthiopentene <-> H(+) + 3-(methylthio)propionate + carbon monoxide(1+) + formate  (intracellular)
   Genes: BANAU_1276
   KEGG R07363

40. 5-Methyltetrahydrofolate:L-homocysteine S-methyltransferase (MNXR3495_i), EC 2.1.1.13, 2.1.1.14
   L-methionine zwitterion + (6S)-5,6,7,8-tetrahydrofolate <-> homocysteine zwitterion + 5-methyltetrahydrofolate(2-)  (intracellular)
   Genes: BANAU_0224 or BANAU_1008 or BANAU_1240 or BANAU_3794
   KEGG R00946

41. Trimethylaminoacetate:L-homosysteine S-methyltransferase (MNXR949_i), EC 2.1.1.5
   homocysteine zwitterion + betaine <-> N,N-dimethylglycine zwitterion + L-methionine zwitterion  (intracellular)
   Genes: BANAU_0224 or BANAU_1008 or BANAU_1240 or BANAU_3794
   KEGG R02821

42. 2,3-diketo-5-methylthiopentyl-1-phosphate keto---enol-isomerase (MNXR8764_i), EC 3.1.3.77, 5.3.2.-, 5.3.2.5
   5-(methylsulfanyl)-2,3-dioxopentyl phosphate(2-) <-> 5-(methylsulfanyl)-2,3-dioxopentyl phosphate(2-)  (intracellular)
   Genes: BANAU_1273
   KEGG R07393

Genes: BANAU_0340, BANAU_1630, BANAU_2768, BANAU_1629, BANAU_3126, BANAU_1272, BANAU_1274, BANAU_1276, BANAU_1273, BANAU_1275, BANAU_1269, BANAU_1270, BANAU_2595, BANAU_3645, BANAU_2820, BANAU_1100, BANAU_2593, BANAU_3043, BANAU_1240, BANAU_3794, BANAU_0224, BANAU_1008, BANAU_2967, BANAU_2979, BANAU_1099, BANAU_0073, BANAU_2594, BANAU_2923, BANAU_0092, BANAU_1537, BANAU_1538, BANAU_0590, BANAU_0885, BANAU_2203, BANAU_0271, BANAU_2111